One subsystem of AGORA2 Staphylococcus aureus subsp aureus WW2703 97, a genome-scale metabolic model of Staphylococcus aureus subsp aureus WW2703 97, version 2.01: 4 reactions and 2 genes.

1. Alanyl Aminopeptidase (Cys-Gly), EC 3.4.11.1, 3.4.11.2, 3.4.11.23, 3.4.13.-, 3.4.13.18
   L-cysteinylglycine + Water -> L-cysteine + Glycine  (cytosol)
   Genes: SAYG_RS15080 or SAYG_RS13215

2. Gamma-Glutamylcysteine Synthetase, EC 6.3.2.2
   ATP + L-cysteine + L-glutamate -> ADP + gamma-L-Glutamyl-L-cysteine + proton + hydrogenphosphate  (cytosol)

3. Glutathione Synthetase, EC 6.3.2.3
   ATP + gamma-L-Glutamyl-L-cysteine + Glycine -> ADP + Reduced glutathione + proton + hydrogenphosphate  (cytosol)

4. Gamma-glutamyltransferase, EC 2.3.2.2
   L-cysteinylglycine + L-glutamate -> Reduced glutathione + Water  (cytosol)

Subsystem: Glutathione metabolism